# Carbon metabolism - Tessaracoccus lacteus
KEGG pathway tls01200
Organism: Tessaracoccus lacteus (Prokaryotes > Bacteria > Actinomycetota > Tessaracoccus)
Genes are placed on KEGG's reference pathway by orthology. The organism may not use every step.
Only part of this genome's gene assignments is listed here.
Class: Pathway map

Glycolysis (Embden-Meyerhof pathway), glucose => pyruvate (module M00001, complete in this genome)
1. alpha-D-Glucose => alpha-D-Glucose 6-phosphate. Reaction R01786 or R02189 or R09085.
2. alpha-D-Glucose 6-phosphate <=> D-Fructose 6-phosphate (R13199, EC 5.3.1.9). Catalysed by glucose-6-phosphate isomerase: pgi (QH948_01795).
3. D-Fructose 6-phosphate => D-Fructose 1,6-bisphosphate. ATP + D-Fructose 6-phosphate <=> ADP + D-Fructose 1,6-bisphosphate (R00756, EC 2.7.1.11). Catalysed by ATP-dependent phosphofructokinase / diphosphate-dependent phosphofructokinase: QH948_01840.
4. D-Fructose 1,6-bisphosphate <=> Glycerone phosphate + D-Glyceraldehyde 3-phosphate (R01068, EC 4.1.2.13). Catalysed by fructose-bisphosphate aldolase, class II: fbaA (QH948_12040).
5. Glycerone phosphate <=> D-Glyceraldehyde 3-phosphate. D-Glyceraldehyde 3-phosphate <=> Glycerone phosphate (R01015, EC 5.3.1.1). Catalysed by triosephosphate isomerase (TIM): tpiA (QH948_04840).
6. D-Glyceraldehyde 3-phosphate <=> 3-Phospho-D-glyceroyl phosphate. D-Glyceraldehyde 3-phosphate + Orthophosphate + NAD+ <=> 3-Phospho-D-glyceroyl phosphate + NADH + H+ (R01061, EC 1.2.1.12). Catalysed by glyceraldehyde 3-phosphate dehydrogenase (phosphorylating): gap (QH948_04830).
7. 3-Phospho-D-glyceroyl phosphate <=> 3-Phospho-D-glycerate. Reaction R01512.
8. 3-Phospho-D-glycerate <=> 2-Phospho-D-glycerate. 2-Phospho-D-glycerate <=> 3-Phospho-D-glycerate (R01518, EC 5.4.2.11). Catalysed by 2,3-bisphosphoglycerate-dependent phosphoglycerate mutase: QH948_08365.
9. 2-Phospho-D-glycerate <=> Phosphoenolpyruvate. 2-Phospho-D-glycerate <=> Phosphoenolpyruvate + H2O (R00658, EC 4.2.1.11). Catalysed by enolase 1/2/3: eno (QH948_11150).
10. Phosphoenolpyruvate => Pyruvate. ATP + Pyruvate <=> ADP + Phosphoenolpyruvate (R00200, EC 2.7.1.40). Catalysed by pyruvate kinase: pyk (QH948_04715).

Pentose phosphate pathway, oxidative phase, glucose-6P => ribulose-5P (module M00006, complete in this genome)
1. beta-D-Glucose 6-phosphate => D-Glucono-1,5-lactone 6-phosphate. beta-D-Glucose 6-phosphate + NADP+ <=> D-Glucono-1,5-lactone 6-phosphate + NADPH + H+ (R02736, EC 1.1.1.363, 1.1.1.49). Catalysed by glucose-6-phosphate 1-dehydrogenase: zwf (QH948_04865). Alternatively: beta-D-Glucose 6-phosphate + NAD+ <=> D-Glucono-1,5-lactone 6-phosphate + NADH + H+ (R10907, EC 1.1.1.363). Catalysed by glucose-6-phosphate 1-dehydrogenase: zwf.
2. D-Glucono-1,5-lactone 6-phosphate => 6-Phospho-D-gluconate. D-Glucono-1,5-lactone 6-phosphate + H2O <=> 6-Phospho-D-gluconate (R02035, EC 3.1.1.31). Catalysed by 6-phosphogluconolactonase: pgl (QH948_04855); 6-phosphogluconolactonase: QH948_00725.
3. 6-Phospho-D-gluconate => D-Ribulose 5-phosphate. 6-Phospho-D-gluconate + NADP+ <=> D-Ribulose 5-phosphate + CO2 + NADPH + H+ (R01528, EC 1.1.1.44). Catalysed by 6-phosphogluconate dehydrogenase: gndA (QH948_09370), gnd (QH948_13780). Alternatively: 6-Phospho-D-gluconate + NAD+ <=> D-Ribulose 5-phosphate + CO2 + NADH + H+ (R10221, EC 1.1.1.343). Catalysed by 6-phosphogluconate dehydrogenase: gndA, gnd.

Pentose phosphate pathway, non-oxidative phase, fructose-6P => ribose-5P (module M00007, complete in this genome)
1. D-Fructose 6-phosphate + D-Glyceraldehyde 3-phosphate <=> D-Erythrose 4-phosphate + D-Xylulose 5-phosphate (R01067, EC 2.2.1.1). Catalysed by transketolase: tkt (QH948_02105), tkt (QH948_10660).
2. D-Erythrose 4-phosphate + D-Fructose 6-phosphate <=> Sedoheptulose 7-phosphate + D-Glyceraldehyde 3-phosphate. Reaction R08575.
3. Sedoheptulose 7-phosphate + D-Glyceraldehyde 3-phosphate <=> D-Ribose 5-phosphate + D-Xylulose 5-phosphate (R01641, EC 2.2.1.1). Catalysed by transketolase: tkt.
4. D-Xylulose 5-phosphate <=> D-Ribulose 5-phosphate. D-Ribulose 5-phosphate <=> D-Xylulose 5-phosphate (R01529, EC 5.1.3.1). Catalysed by ribulose-phosphate 3-epimerase: rpe (QH948_07115).
5. D-Ribulose 5-phosphate <=> D-Ribose 5-phosphate. D-Ribose 5-phosphate <=> D-Ribulose 5-phosphate (R01056, EC 5.3.1.6). Catalysed by ribose 5-phosphate isomerase B: rpiB (QH948_07415).

Serine biosynthesis, glycerate-3P => serine (module M00020, complete in this genome)
1. 3-Phospho-D-glycerate => 3-Phosphonooxypyruvate. 3-Phospho-D-glycerate + NAD+ <=> 3-Phosphonooxypyruvate + NADH + H+ (R01513, EC 1.1.1.95). Catalysed by D-3-phosphoglycerate dehydrogenase / 2-oxoglutarate reductase: serA (QH948_07970).
2. 3-Phosphonooxypyruvate => O-Phospho-L-serine. O-Phospho-L-serine + 2-Oxoglutarate <=> 3-Phosphonooxypyruvate + L-Glutamate (R04173, EC 2.6.1.52). Catalysed by phosphoserine aminotransferase: serC (QH948_11615).
3. O-Phospho-L-serine => L-Serine. O-Phospho-L-serine + H2O <=> L-Serine + Orthophosphate (R00582, EC 3.1.3.3). Catalysed by phosphoserine phosphatase: serB (QH948_02025).

Pyruvate oxidation, pyruvate => acetyl-CoA (module M00307, complete in this genome)
1. Pyruvate + Thiamin diphosphate => 2-(alpha-Hydroxyethyl)thiamine diphosphate. Pyruvate + Thiamin diphosphate <=> 2-(alpha-Hydroxyethyl)thiamine diphosphate + CO2 (R00014, EC 1.2.4.1). Catalysed by pyruvate dehydrogenase E1 component: aceE (QH948_06000).
2. 2-(alpha-Hydroxyethyl)thiamine diphosphate + Enzyme N6-(lipoyl)lysine <=> [Dihydrolipoyllysine-residue acetyltransferase] S-acetyldihydrolipoyllysine + Thiamin diphosphate (R03270, EC 1.2.4.1). Catalysed by pyruvate dehydrogenase E1 component: aceE.
3. [Dihydrolipoyllysine-residue acetyltransferase] S-acetyldihydrolipoyllysine => Acetyl-CoA + Enzyme N6-(dihydrolipoyl)lysine. Reaction R02569.
Alternative to steps 1-3: Pyruvate => Acetyl-CoA. Pyruvate + CoA + NAD+ <=> Acetyl-CoA + CO2 + NADH + H+ (R00209, EC 1.2.1.104). Catalysed by pyruvate dehydrogenase E1 component: aceE; dihydrolipoyl dehydrogenase: lpdA (QH948_06695), lpdA (QH948_11880). Alternatively: 2 Reduced ferredoxin + Acetyl-CoA + CO2 + 2 H+ <=> 2 Oxidized ferredoxin + Pyruvate + CoA (R01196, EC 1.2.7.1). Catalysed by pyruvate-ferredoxin/flavodoxin oxidoreductase: nifJ (QH948_11575). Alternatively: Pyruvate + CoA + Oxidized flavodoxin <=> Acetyl-CoA + CO2 + Reduced flavodoxin (R10866, EC 1.2.8.1). Catalysed by pyruvate-ferredoxin/flavodoxin oxidoreductase: nifJ.
4. Enzyme N6-(dihydrolipoyl)lysine => Enzyme N6-(lipoyl)lysine. Enzyme N6-(dihydrolipoyl)lysine + NAD+ <=> Enzyme N6-(lipoyl)lysine + NADH + H+ (R07618, EC 1.8.1.4). Catalysed by dihydrolipoyl dehydrogenase: lpdA.

Cysteine biosynthesis, serine => cysteine (module M00021, complete in this genome)
1. L-Serine => O-Acetyl-L-serine. L-Serine + Acetyl-CoA <=> O-Acetyl-L-serine + CoA (R00586, EC 2.3.1.30). Catalysed by serine O-acetyltransferase: cysE (QH948_10730).
2. O-Acetyl-L-serine + Hydrogen sulfide => L-Cysteine. O-Acetyl-L-serine + Hydrogen sulfide <=> L-Cysteine + Acetate (R00897, EC 2.5.1.47). Catalysed by cysteine synthase: cysK (QH948_10285).

Citrate cycle, first carbon oxidation, oxaloacetate => 2-oxoglutarate (module M00010, complete in this genome)
1. Oxaloacetate + Acetyl-CoA <=> Citrate. Citrate + CoA <=> Acetyl-CoA + H2O + Oxaloacetate (R00351, EC 2.3.3.1). Catalysed by citrate synthase: QH948_01105.
2. Citrate => Isocitrate. Citrate <=> cis-Aconitate + H2O (R01325, EC 4.2.1.3). Catalysed by aconitate hydratase A / 2-methylisocitrate dehydratase: acnA (QH948_06500). Then: Isocitrate <=> cis-Aconitate + H2O (R01900, EC 4.2.1.3). Catalysed by aconitate hydratase A / 2-methylisocitrate dehydratase: acnA. Alternatively: Citrate <=> Isocitrate (R01324, EC 4.2.1.3). Catalysed by aconitate hydratase A / 2-methylisocitrate dehydratase: acnA.
3. Isocitrate => 2-Oxoglutarate. Reaction R01899 then R00268 or R00267 or R00709.

Phosphate acetyltransferase-acetate kinase pathway, acetyl-CoA => acetate (module M00579, complete in this genome)
1. Acetyl-CoA <=> Acetyl phosphate. Acetyl-CoA + Orthophosphate <=> CoA + Acetyl phosphate (R00230, EC 2.3.1.8). Catalysed by phosphate acetyltransferase: pta (QH948_13615); putative phosphotransacetylase: pduL (QH948_12185).
2. Acetyl phosphate <=> Acetate. ATP + Acetate <=> ADP + Acetyl phosphate (R00315, EC 2.7.2.1). Catalysed by acetate kinase: QH948_13620.

Propanoyl-CoA metabolism, propanoyl-CoA => succinyl-CoA (module M00741, partly present)
1. Propanoyl-CoA => (S)-Methylmalonyl-CoA. Reaction R01859.
2. (S)-Methylmalonyl-CoA => (R)-Methylmalonyl-CoA. (R)-Methylmalonyl-CoA <=> (S)-Methylmalonyl-CoA (R02765, EC 5.1.99.1). Catalysed by methylmalonyl-CoA/ethylmalonyl-CoA epimerase: mce (QH948_07745).
3. (R)-Methylmalonyl-CoA <=> Succinyl-CoA (R00833, EC 5.4.99.2). Catalysed by methylmalonyl-CoA mutase: scpA (QH948_01715), mutA (QH948_01720).

Further reactions
Fumarate <=> (S)-Malate. (S)-Malate <=> Fumarate + H2O (R01082, EC 4.2.1.2). Catalysed by fumarate hydratase, class I: QH948_01180; fumarate hydratase, class II: fumC (QH948_01545).
Succinate <=> Succinyl-CoA. ATP + Succinate + CoA <=> ADP + Orthophosphate + Succinyl-CoA (R00405, EC 6.2.1.5). Catalysed by succinyl-CoA synthetase alpha subunit: sucD (QH948_10220); succinyl-CoA synthetase beta subunit: sucC (QH948_10225).
(2S)-Ethylmalonyl-CoA <=> (2R)-Ethylmalonyl-CoA (R09979, EC 5.1.99.1). Catalysed by methylmalonyl-CoA/ethylmalonyl-CoA epimerase: mce.
D-Erythrose 4-phosphate + Glycerone phosphate => Sedoheptulose 1,7-bisphosphate. Sedoheptulose 1,7-bisphosphate <=> Glycerone phosphate + D-Erythrose 4-phosphate (R01829, EC 4.1.2.13). Catalysed by fructose-bisphosphate aldolase, class II: fbaA.
Pyruvate => Phosphoenolpyruvate. ATP + Pyruvate + Orthophosphate <=> AMP + Phosphoenolpyruvate + Diphosphate (R00206, EC 2.7.9.1). Catalysed by pyruvate, orthophosphate dikinase: ppdK (QH948_13660).
Glycine => L-Serine. 5,10-Methylenetetrahydrofolate + Glycine + H2O <=> Tetrahydrofolate + L-Serine (R00945, EC 2.1.2.1). Catalysed by glycine hydroxymethyltransferase: QH948_11770.
Glycine => Ammonia. Glycine + Tetrahydrofolate + NAD+ <=> 5,10-Methylenetetrahydrofolate + Ammonia + CO2 + NADH + H+ (R01221, EC 1.4.1.27). Catalysed by dihydrolipoyl dehydrogenase: lpdA.
3-Oxopropanoate => Acetyl-CoA. 3-Oxopropanoate + CoA + NAD+ <=> Acetyl-CoA + CO2 + NADH + H+ (R00705, EC 1.2.1.18, 1.2.1.27). Catalysed by malonate-semialdehyde dehydrogenase (acetylating) / methylmalonate-semialdehyde dehydrogenase: QH948_00640.
3-Oxopropanoate => Acetyl-CoA. 3-Oxopropanoate + CoA + NADP+ <=> Acetyl-CoA + CO2 + NADPH + H+ (R00706, EC 1.2.1.18). Catalysed by malonate-semialdehyde dehydrogenase (acetylating) / methylmalonate-semialdehyde dehydrogenase: QH948_00640.
Dihydrolipoylprotein => Lipoylprotein. Dihydrolipoylprotein + NAD+ <=> Lipoylprotein + NADH + H+ (R03815, EC 1.8.1.4). Catalysed by dihydrolipoyl dehydrogenase: lpdA.
D-Ribose 5-phosphate <=> 5-Phospho-alpha-D-ribose 1-diphosphate. ATP + D-Ribose 5-phosphate <=> AMP + 5-Phospho-alpha-D-ribose 1-diphosphate (R01049, EC 2.7.6.1). Catalysed by ribose-phosphate pyrophosphokinase: QH948_01060.
(Z)-But-2-ene-1,2,3-tricarboxylate <=> (2S,3R)-3-Hydroxybutane-1,2,3-tricarboxylate. (2S,3R)-3-Hydroxybutane-1,2,3-tricarboxylate <=> (Z)-But-2-ene-1,2,3-tricarboxylate + H2O (R04425, EC 4.2.1.99). Catalysed by aconitate hydratase A / 2-methylisocitrate dehydratase: acnA.
2-Oxoglutarate => Succinyl-CoA. 2-Oxoglutarate + CoA + NAD+ <=> Succinyl-CoA + CO2 + NADH + H+ (R08549, EC 1.2.1.105). Catalysed by dihydrolipoyl dehydrogenase: lpdA.
alpha-D-Glucose 6-phosphate <=> beta-D-Fructose 6-phosphate (R02740, EC 5.3.1.9). Catalysed by glucose-6-phosphate isomerase: pgi.
L-Serine => Ammonia + Pyruvate. L-Serine <=> Pyruvate + Ammonia (R00220, EC 4.3.1.19). Catalysed by threonine dehydratase: ilvA (QH948_10860).

Modules complete in this genome
Serine biosynthesis, glycerate-3P => serine (M00020)
Cysteine biosynthesis, serine => cysteine (M00021)
Citrate cycle, first carbon oxidation, oxaloacetate => 2-oxoglutarate (M00010)
Citrate cycle, second carbon oxidation, 2-oxoglutarate => oxaloacetate (M00011)
Glycolysis, core module involving three-carbon compounds (M00002)
PRPP biosynthesis, ribose-5P => PRPP (M00005)
Pentose phosphate pathway, oxidative phase, glucose-6P => ribulose-5P (M00006)
Glycolysis (Embden-Meyerhof pathway), glucose => pyruvate (M00001)
Pentose phosphate pathway, non-oxidative phase, fructose-6P => ribose-5P (M00007)
Phosphate acetyltransferase-acetate kinase pathway, acetyl-CoA => acetate (M00579)
Pyruvate oxidation, pyruvate => acetyl-CoA (M00307)
